SRR9222129.asm1 (Gibbons-Lab/2021_microbiome_course_data), a genome-scale metabolic model of an organism or community that the file does not name: subsystems with one or two reactions
The model file names no subsystems; reactions are grouped by the subsystem or pathway that their identifiers have in BiGG, VMH, KEGG or MetaCyc, so a group may be only a fragment of its pathway.

1. 2-dehydropantoate formaldehyde-lyase (3-methyl-2-oxobutanoate-forming), EC 2.1.2.11, 4.1.2.12
   2-Dehydropantoate <=> 3-Methyl-2-oxobutanoate + Formaldehyde  (cytosol)
2. PNCDC_1
   H+ + N-Pantothenoylcysteine <=> CO2 + Pantetheine  (cytosol)
Subsystem: Pantothenate and CoA biosynthesis

1. 3-oxoadipyl-CoA thiolase, EC 2.3.1.16, 2.3.1.174
   CoA + 3-Oxoadipyl-CoA => Acetyl-CoA + Succinyl-CoA  (cytosol)
Subsystem: Benzoate degradation

1. 4-Aminobutyraldehyde:NAD+ oxidoreductase, EC 1.2.1.3
   4-Aminobutanal + H2O + NADP+ <=> 4-Aminobutanoate + 2 H+ + NADPH  (cytosol)
   Genes: k141_68_85
Subsystem: Urea cycle and metabolism of amino groups

1. Phosphoacetylglucosamine mutase, EC 5.4.2.3
   N-Acetyl-D-glucosamine 6-phosphate <=> N-Acetyl-D-glucosamine 1-phosphate  (cytosol)
   Genes: k141_68_71
Subsystem: Aminosugars metabolism

1. Acyl CoA dehydrogenase  2 methylbutnoyl CoA, EC 1.3.99.2
   2 2-Methylbutanoyl-CoA + O2 => 2 Trans-2-Methylbut-2-enoyl-CoA + 2 H2O  (cytosol)
2. B-ketoacyl synthetase (n-C14:0), EC 2.3.1.41
   Acetyl-CoA + 17 H+ + 6 Malonyl CoA + 12 NADPH => 6 CO2 + 7 CoA + 5 H2O + 12 NADP+ + Tetradecanoate (n-C14:0)  (cytosol)
   Genes: (k141_29_11 and k141_29_14 and k141_29_15 and k141_29_16) or (k141_29_11 and k141_29_14 and k141_29_15 and k141_29_16 and k141_29_18)
Subsystem: Lipids

1. Acyl-CoA dehydrogenase (octanoyl-CoA), EC 1.3.99.3
   NAD+ + Octanoyl-CoA (n-C8:0CoA) <=> H+ + NADH + Trans-Oct-2-enoyl-CoA  (cytosol)
2. Fatty acid  CoA ligase  tetradecanoate
   ATP + CoA + Tetradecanoate (n-C14:0) => AMP + Diphosphate + Tetradecanoyl-CoA (n-C14:0CoA)  (cytosol)
   Genes: k141_80_23
Subsystem: Fatty Acid Degradation

1. Acid phosphatase (FMN), EC 3.1.3.102, 3.1.3.2
   FMN C17H19N4O9P + H2O => Phosphate + Riboflavin C17H20N4O6  (cytosol)
   Genes: k141_3_307 or k141_44_118 or k141_78_98
Subsystem: Riboflavin metabolism

1. Acetyl-CoA synthase (propionate), EC 6.2.1.17
   ATP + CoA + Propionate (n-C3:0) => AMP + Propanoyl-CoA + Diphosphate  (cytosol)
Subsystem: Propanoate metabolism

1. O3-Acetyl-L-serine acetate-lyase (adding hydrogen sulfide), cytosol, EC 2.5.1.47
   O-Acetyl-L-serine + Selenide => Acetate + Selenocysteine  (cytosol)
   Genes: k141_74_5
2. Selenocysteine lyase (nadph)
   NADPH + Selenocysteine => L-Alanine + NADP+ + Selenide  (cytosol)
   Genes: k141_74_172
Subsystem: Selenoamino acid metabolism

1. Acetoin dehydrogenase
   R Acetoin + CoA + NAD+ => Acetaldehyde + Acetyl-CoA + H+ + NADH  (cytosol)
   Genes: (k141_62_6 and k141_62_7) or (k141_62_5 and k141_62_6 and k141_62_7 and k141_78_77)
Subsystem: Alternate Carbon, Butanediol Metabolism

1. Acylphosphatase (2), EC 3.6.1.7
   Acetyl phosphate + H2O => Acetate + H+ + Phosphate  (cytosol)
   Genes: k141_74_98
Subsystem: Pyruvate Met

1. MNXR85327, EC 3.5.1.90
   Adenosyl cobinamide + H2O <=> Adenosyl-cobyric acid + 1-Aminopropan-2-ol  (cytosol)
   Genes: k141_68_52
Subsystem: Vitamins & Cofactor Biosynthesis

1. 4 amino 5 hydroxymethyl 2 methylpyrimidine synthetase
   5-amino-1-(5-phospho-D-ribosyl)imidazole + H2O => 4-Amino-5-hydroxymethyl-2-methylpyrimidine + Glycolaldehyde + 0.5 O2 + Phosphate  (cytosol)
   Genes: k141_80_9
Subsystem: Coenzymes and prosthetic groups

1. O-aceytlhomoserine thiol lyase
   O Acetyl L homoserine + Hydrogen sulfide => Acetate + L-Homocysteine + H+  (cytosol)
   Genes: k141_78_40
Subsystem: Amino acid metabolism: Cysteine and Methionine metabolism

1. Phosphoribosylaminoimidazole carboxylase, EC 4.1.1.21
   5-amino-1-(5-phospho-D-ribosyl)imidazole + CO2 <=> 5-amino-1-(5-phospho-D-ribosyl)imidazole-4-carboxylate + H+  (cytosol)
   Genes: k141_48_18 or k141_48_19 or (k141_48_18 and k141_48_19)
Subsystem: IMP Biosynthesis

1. AMMQLT8_2
   2-Demethylmenaquinol 8 + S-Adenosyl-L-methionine => S-Adenosyl-L-homocysteine + 3 H+ + Menaquinone 8  (cytosol)
Subsystem: Ubiquinone and other terpenoid-quinone biosynthesis

1. Adenosine 5'-phosphosulfate reductase;, EC 1.8.4.10
   Adenosine 5'-phosphosulfate + Reduced thioredoxin => AMP + 2 H+ + Sulfite + Oxidized thioredoxin  (cytosol)
   Genes: k141_77_48
Subsystem: Sulfur metabolism

1. Arabinose reductase, EC 1.1.1.2, 1.1.1.21
   L-Arabinose + H+ + NADPH => L Arabinitol + NADP+  (cytosol)
   Genes: k141_34_56
Subsystem: Pentose and glucuronate interconversions

1. Choline dehydrogenase, EC 1.1.1.1
   Choline + NAD+ => Betaine aldehyde + H+ + NADH  (cytosol)
   Genes: k141_44_77
Subsystem: Other Amino Acid Metabolism

1. Choline dehydrogenase  FAD dependent, EC 1.1.99.1
   Choline + FAD => Betaine aldehyde + FADH2  (cytosol)
   Genes: k141_34_73
Subsystem: Other function

1. Menaquinol oxidase  71 protons
   2 H+ [cytosol] + Menaquinol 7 [cytosol] + 0.5 O2 [cytosol] => H2O [cytosol] + 2 H+ [extracellular space] + Menaquinone 7 [cytosol]
   Genes: k141_74_38
2. FMN reductase  NADPH dependent
   FMN C17H19N4O9P + H+ + NADPH => Flavin mononucleotide reduced C17H21N4O9P + NADP+  (cytosol)
   Genes: k141_78_151
Subsystem: Membrane bioenergetics

1. D Amino acid dehydrogenase  D met
   FAD + H2O + D-Methionine => 2-keto-4-methylthiobutyrate + FADH2 + Ammonium  (cytosol)
Subsystem: Alternate Carbon and Nitrogen source, D Amino acids Metabolism

1. 1,2-Dihydroxy-1,2-dihydrophenylacetyl-CoA Hydratase/Isomerase/Ketothiolase complex
   1,2-Dihydroxy-1,2-dihydrophenylacetyl-CoA + CoA + 2 H2O => (3S)-3-Hydroxyadipyl-CoA + Acetyl-CoA + Hydrogen + H+  (cytosol)
   Genes: k141_29_9
2. 3-hydroxyadipyl-CoA dehydrogenase
   (3S)-3-Hydroxyadipyl-CoA => Hydrogen + 3-Oxoadipyl-CoA  (cytosol)
   Genes: k141_29_9
Subsystem: Phenylacetyl-CoA pathway

1. Dihydrouracil dehydrogenase (NADP), EC 1.3.1.2
   5,6-dihydrouracil + NADP+ <=> H+ + NADPH + Uracil  (cytosol)
   Genes: k141_78_27
2. B-ureidopropionase, EC 3.5.1.6
   N-Carbamoyl-beta-alanine + H2O + 2 H+ => Beta-Alanine + CO2 + Ammonium  (cytosol)
Subsystem: Pyrimidine catabolism

1. Enolase-phosphatase E1, EC 3.1.3.77
   2,3-diketo-5-methylthio-1-phosphopentane + H2O => 1,2-Dihydroxy-5-(methylthio)pent-1-en-3-one + Phosphate  (cytosol)
Subsystem: Methionine Salvage

1. FmnRD dependent monooxygenase  methanesulfonate
   Flavin mononucleotide reduced C17H21N4O9P + Methanesulfonate + O2 => Formaldehyde + FMN C17H19N4O9P + H2O + H+ + Sulfite  (cytosol)
2. Sulfite reductase  NADPH2, EC 1.8.1.2
   3 H2O + Hydrogen sulfide + 3 NADP+ <=> 5 H+ + 3 NADPH + Sulfite  (cytosol)
Subsystem: Phosphate and sulfur

1. Farnesyltranstransferase, EC 2.5.1.29
   Farnesyl diphosphate + Isopentenyl diphosphate => Geranylgeranyl diphosphate + Diphosphate  (cytosol)
   Genes: k141_68_19 or k141_74_145
2. Hydroxymethylglutaryl CoA synthase, EC 2.3.3.10
   Acetoacetyl-CoA + Acetyl-CoA + H2O => CoA + H+ + Hydroxymethylglutaryl CoA  (cytosol)
   Genes: k141_29_191
Subsystem: Cholesterol metabolism

1. GDOCBIK
   Adenosyl cobinamide + GTP <=> Adenosyl cobinamide phosphate + GDP + H+  (cytosol)
Subsystem: Vitamin B12 and protoheme metabolism

1. Glyoxalate carboligase, EC 4.1.1.47
   2 Glyoxylate + H+ => 2-Hydroxy-3-oxopropanoate + CO2  (cytosol)
   Genes: k141_80_107
2. Glycerate kinase, EC 2.7.1.31
   ATP + (R)-Glycerate => 3-Phospho-D-glycerate + ADP + H+  (cytosol)
   Genes: k141_29_244
Subsystem: Glyoxylate Metabolism

1. Gylcine dehydrogenase (deamidating)
   Glyoxylate + H+ + NADH + Ammonium => Glycine + H2O + NAD+  (cytosol)
   Genes: k141_29_167
Subsystem: Photorespiration/Glyoxylate Degredation

1. Glutathione peroxidase, EC 1.11.1.9
   2 Reduced glutathione + Hydrogen peroxide => Oxidized glutathione + 2 H2O  (extracellular space)
   Genes: k141_34_38
2. Glutathione peridoxase, EC 1.11.1.9
   2 Reduced glutathione + Hydrogen peroxide => Oxidized glutathione + 2 H2O  (cytosol)
   Genes: k141_34_38 or k141_72_41
Subsystem: Glutathione metabolism

1. Bidirectional [NiFe] Hydrogenase, EC 1.12.1.3, 1.12.1.5
   H+ + NADPH <=> Hydrogen + NADP+  (cytosol)
Subsystem: Hydrogen production

1. 3-Mercaptopyruvate:Cyanide Sulfurtransferase
   Mercaptopyruvate + Sulfite => Pyruvate + Thiosulfate  (cytosol)
Subsystem: Sulfite metabolism

1. Isocitrate dehydrogenase (NAD), EC 1.1.1.286, 1.1.1.41
   Isocitrate + NAD+ <=> 2-Oxoglutarate + CO2 + NADH  (cytosol)
   Genes: k141_52_3
Subsystem: Citrate cycle (TCA cycle)

1. Branched-chain-amino-acid transaminase
   (S)-3-Methyl-2-oxopentanoate + L-Glutamate <=> 2-Oxoglutarate + L-Isoleucine  (cytosol)
   Genes: k141_29_206
Subsystem: Stickland Reaction

1. B-ketoacyl synthetase (palmitate, n-C16:0), EC 2.3.1.41, 2.3.1.85
   Acetyl-CoA + 20 H+ + 7 Malonyl CoA + 14 NADPH => 7 CO2 + 8 CoA + 6 H2O + Hexadecanoate (n-C16:0) + 14 NADP+  (cytosol)
   Genes: (k141_29_11 and k141_29_16) or (k141_29_14 and k141_29_15 and k141_29_16) or (k141_29_11 and k141_29_14 and k141_29_15 and k141_29_16 and k141_29_18)
Subsystem: Fatty acid elongation

1. MCBTS3
   ATP + (R)-3-Hydroxybutanoate + 2 L-Lysine + 2 NADP+ + 3.5 O2 + Octanoyl-CoA (n-C8:0CoA) + Salicylate + L-Serine => ADP + Carboxymycobactin T (R=8 carbon, final carbon is carboxyl group) + CO2 + CoA + 5 H2O + 2 H+ + 2 NADPH + Phosphate  (cytosol)
   Genes: k141_80_23
Subsystem: Membrane Metabolism

1. Myo Inositol 1 phosphate synthase, EC 5.5.1.4
   D-Glucose 6-phosphate => 1D-myo-Inositol 1-phosphate  (cytosol)
   Genes: k141_80_107
Subsystem: Inositol phosphate metabolism

1. 5, 10 methylenetetrahydrofolate reductase NADPH, EC 1.5.1.20
   2 H+ + 5,10-Methylenetetrahydrofolate + NADPH => 5-Methyltetrahydrofolate + NADP+  (cytosol)
   Genes: k141_29_198 or k141_80_31
Subsystem: Cofactor biosynthesis: Folate biosynthesis

1. NAPRTase (rev), EC 2.4.2.11
   H+ + Nicotinate + 5-Phospho-alpha-D-ribose 1-diphosphate <=> Nicotinate D-ribonucleotide + Diphosphate  (cytosol)
   Genes: k141_74_115
2. L-aspartate oxidase, EC 1.4.1.21
   L-Aspartate + NADP+ => 2 H+ + Iminoaspartate + NADPH  (cytosol)
Subsystem: Nicotinate and nicotinamide metabolism

1. Ammomnium proton dissociation
   H+ + Ammonia <=> Ammonium  (cytosol)
   Genes: none (spontaneous)
Subsystem: Other

1. Nucleoside-triphosphatase (ATP), EC 3.6.1.15, 3.6.1.3, 3.6.1.5, 3.6.1.8, 3.6.3.1, 3.6.3.10, 3.6.3.11, 3.6.3.12, 3.6.3.14, 3.6.3.15, 3.6.3.16, 3.6.3.17, 3.6.3.18, 3.6.3.19, 3.6.3.2, 3.6.3.20, 3.6.3.21, 3.6.3.22, 3.6.3.23, 3.6.3.24, 3.6.3.25, 3.6.3.26, 3.6.3.27, 3.6.3.28, 3.6.3.29, 3.6.3.3, 3.6.3.30, 3.6.3.31, 3.6.3.32, 3.6.3.33, 3.6.3.34, 3.6.3.35, 3.6.3.36, 3.6.3.37, 3.6.3.38, 3.6.3.39, 3.6.3.4, 3.6.3.40, 3.6.3.41, 3.6.3.42, 3.6.3.43, 3.6.3.44, 3.6.3.46, 3.6.3.47, 3.6.3.48, 3.6.3.49, 3.6.3.5, 3.6.3.50, 3.6.3.51, 3.6.3.52, 3.6.3.53, 3.6.3.54, 3.6.3.6, 3.6.3.7, 3.6.3.8, 3.6.3.9, 3.6.4.1, 3.6.4.10, 3.6.4.11, 3.6.4.12, 3.6.4.13, 3.6.4.2, 3.6.4.3, 3.6.4.4, 3.6.4.5, 3.6.4.6, 3.6.4.7, 3.6.4.8, 3.6.4.9
   ATP + H2O => ADP + H+ + Phosphate  (cytosol)
   Genes: k141_72_6 or k141_77_32
2. ATP maintenance requirement, EC 3.6.1.15, 3.6.1.3, 3.6.1.5
   ATP + H2O => ADP + H+ + Phosphate  (cytosol)
Subsystem: Biomass and maintenance functions

1. Ornithine transport via ABC system, EC 3.6.3.21
   ATP [cytosol] + H2O [cytosol] + Ornithine [extracellular space] => ADP [cytosol] + H+ [cytosol] + Ornithine [cytosol] + Phosphate [cytosol]
   Genes: k141_3_180
Subsystem: ORN transport

1. P52O
   2-Oxoglutarate + Pyridoxamine 5'-phosphate => D-Glutamate + Pyridoxal 5'-phosphate  (cytosol)
Subsystem: Vitamin B6 metabolism

1. Pyruvate carboxylase, EC 6.4.1.1
   ATP + Bicarbonate + Pyruvate => ADP + H+ + Oxaloacetate + Phosphate  (cytosol)
   Genes: k141_29_17 or k141_29_19
2. Pyruvate dehydrogenase (dihydrolipoamide dehydrogenase) reversible, EC 1.8.1.4
   Dihydrolipoamide + NAD+ => H+ + Lipoamide + NADH  (cytosol)
   Genes: k141_29_170 or k141_62_8 or k141_78_77
Subsystem: TCA cycle

1. PDH2
   CoA + FMN C17H19N4O9P + H+ + Pyruvate => Acetyl-CoA + CO2 + Reduced FMN  (cytosol)
Subsystem: Glycolysis

1. Pyruvate dehydrogenase (lipoamide), EC 1.2.4.1
   H+ + Lipoamide + Pyruvate => S-Acetyldihydrolipoamide + CO2  (cytosol)
   Genes: k141_62_5 or k141_78_79 or (k141_62_5 and k141_78_77)
2. Pyruvate dehydrogenase (dihydrolipoamide) reversible, EC 2.3.1.12, 2.3.1.168
   S-Acetyldihydrolipoamide + CoA <=> Acetyl-CoA + Dihydrolipoamide  (cytosol)
   Genes: k141_62_5
Subsystem: Gluconeogenesis

1. Phenylethanol extrusiont via ABC system
   ATP [cytosol] + H2O [cytosol] + Phenylethyl alcohol [cytosol] => ADP [cytosol] + H+ [cytosol] + Phenylethyl alcohol [extracellular space] + Phosphate [cytosol]
   Genes: k141_74_122
Subsystem: Transport, solvent extrusion

1. PhenylethylalcoholPQQ oxidoreductase
   Phenylethyl alcohol + Pyrroloquinoline-quinone + H+ => Phenylacetaldehyde + Reduced pyrroloquinoline-quinone  (periplasm)
Subsystem: Aromatic Compounds Degradation, Phenylacetyl CoA Catabolom

1. Phosphoenolpyruvate carboxylase
   Bicarbonate + Phosphoenolpyruvate => Oxaloacetate + Phosphate  (cytosol)
   Genes: k141_52_30
Subsystem: Pyruvate metabolism/TCA Reactions

1. Phenylacetyl-CoA oxygenase/reductase
   Hydrogen + O2 + Phenylacetyl-CoA => 1,2-Dihydroxy-1,2-dihydrophenylacetyl-CoA  (cytosol)
Subsystem: Phenylalanine metabolism

1. 4'-Phosphopantothenate:L-cysteine ligase, EC 6.3.2.5
   D-4'-Phosphopantothenate + ATP + L-Cysteine => N-((R)-4-Phosphopantothenoyl)-L-cysteine + AMP + H+ + Diphosphate  (cytosol)
   Genes: k141_80_34
Subsystem: CoA Biosynthesis

1. Pseudouridylate synthase
   Alpha-D-Ribose 5-phosphate + Uracil => H2O + Pseudouridine 5 phosphate  (cytosol)
   Genes: k141_29_147 or k141_3_296
Subsystem: Translation

1. Raffinose hydrolyzing enzyme, EC 3.2.1.26
   H2O + Raffinose => D-Fructose + Melibiose  (cytosol)
   Genes: k141_3_23 or k141_54_9
Subsystem: Raffinose Metabolism

1. Raffinose hydrolase, EC 3.2.1.26
   H2O + Raffinose => D-Fructose + Melibiose  (periplasm)
   Genes: k141_54_9
Subsystem: Alternate Carbon source

1. Superoxide dismutase, EC 1.15.1.1
   2 H+ + 2 Superoxide anion => Hydrogen peroxide + O2  (cytosol)
   Genes: k141_52_28
Subsystem: ROS Detoxification

1. Succinyl-coA reductase (NADPH), EC 1.2.1.76
   H+ + NADPH + Succinyl-CoA <=> CoA + NADP+ + Succinic semialdehyde  (cytosol)
   Genes: k141_44_77 or k141_68_85
Subsystem: Oxidoreduction of electron transfer metabolites

1. Thiamin phosphatase, EC 3.1.3.2
   H2O + Thiamin monophosphate => Phosphate + Thiamin  (cytosol)
2. Thiamine diphosphokinase, EC 2.7.6.2
   ATP + Thiamin => AMP + H+ + Thiamine diphosphate  (cytosol)
   Genes: k141_77_30
Subsystem: Thiamine metabolism

1. Tryptophan transaminase, EC 2.6.1.27
   2-Oxoglutarate + L-Tryptophan <=> L-Glutamate + Indolepyruvate  (cytosol)
   Genes: k141_48_31 or k141_80_52
Subsystem: Tryptophan metabolism

1. UDP-N-acetyl-D-glucosamine 2-epimerase (Hydrolysis), EC 3.2.1.183, 5.1.3.14, 5.1.3.7
   H2O + UDP-N-acetyl-D-glucosamine <=> N-Acetyl-D-mannosamine + H+ + UDP  (cytosol)
   Genes: k141_44_155 or k141_44_156 or k141_52_22
2. UDP-N-acetylglucosamine 4-epimerase, EC 5.1.3.2, 5.1.3.7
   UDP-N-acetyl-D-glucosamine <=> UDP-N-acetyl-D-galactosamine  (cytosol)
   Genes: k141_78_169
Subsystem: Aminosugar metabolism

1. UAGHD
   H+ + NADH + UDP-N-acetyl-3-O-(1-carboxyvinyl)-D-glucosamine => NAD+ + UDP-N-acetylmuramate  (cytosol)
   Genes: k141_3_229
Subsystem: Amino sugar and nucleotide sugar metabolism

1. UDP-N-acetylglucosamine-N-acetylmuramyl-(pentapeptide)pyrophosphoryl-undecaprenol N-acetylglucosamine transferase, EC 2.4.1.227
   Undecaprenyl-diphospho-N-acetylmuramoyl-L-alanyl-gamma-D-glutamyl-L-lysyl-D-alanyl-D-alanine + UDP-N-acetyl-D-glucosamine => H+ + Undecaprenyl-diphospho-N-acetylmuramoyl-(N-acetylglucosamine)-L-alanyl-gamma-D-glutamyl-L-lysyl-D-alanyl-D-alanine + UDP  (cytosol)
Subsystem: Peptidoglycan Metabolism

1. Cation Diffusion Facilitator (Cdf) Tcdb:2.A.4.2.3
   Zinc [extracellular space] => Zinc [cytosol]
   Genes: k141_3_9 or k141_78_86
Subsystem: Channel-type facilitator